(S)-propane-1,2-diol degradation in an organism or community that the file does not name
Subsystem of YL27 (AGStecher/OMM12-Resource), a genome-scale metabolic model of an organism or community that the file does not name. It holds 3 reactions and 3 genes.

1. propanoyl-CoA:phosphate propanoyltransferase, EC 2.3.1.222
   Phosphate + Propionyl-CoA <=> CoA + Propionyl phosphate  (cytosol)
   Genes: QQR09222_1

2. Glycerol:NAD+ oxidoreductase, EC 1.1.1.21, 1.1.1.139
   NAD + Glycerol <=> H+ + NADH + D-Glyceraldehyde  (cytosol)
   Genes: QQR09098_1

3. ATP:branched-chain-fatty-acid 1-phosphotransferase, EC 2.7.2.7, 2.7.2.1, 2.7.2.15, 2.7.2.14
   H+ + ATP + Isobutyrate <=> ADP + 2-Methylpropionyl phosphate  (cytosol)
   Genes: QQR09221_1